Exchange in an organism or community that the file does not name (part 5 of 5)
Subsystem of DvH_v4.1 (marichards/Dvh_Model), a genome-scale metabolic model of an organism or community that the file does not name. It holds 962 reactions and 680 genes.

- H+ [extracellular space] + Nitrate [extracellular space] <-> H+ [cytosol] + Nitrate [cytosol]. nitrate transport in via proton symport, encoded by 206879.
- Fe2+ [extracellular space] + H2O [cytosol] + ATP [cytosol] -> Phosphate [cytosol] + Fe2+ [cytosol] + H+ [cytosol] + ADP [cytosol]. iron (II) transport via ABC system, encoded by 208068.
- H+ [cytosol] + Na+ [extracellular space] <-> H+ [extracellular space] + Na+ [cytosol]. Proton sodium antiport, encoded by (208144) or (208144 and 208626) or (208144 and 209317).
- Gly-Met [extracellular space] + H2O [cytosol] + ATP [cytosol] -> Phosphate [cytosol] + Gly-Met [cytosol] + H+ [cytosol] + ADP [cytosol]. Dipeptide transport via ABC system (gly-met) (EC 3.6.3.23, 3.A.1.5.-), encoded by (207874) or (207955 and 207956) or (209098 and 209099) or (208073) or (207558).
- H+ + L-Threonine phosphate -> (R)-1-Aminopropan-2-yl phosphate + CO2 in the cytosol. L-threonine-O-3-phosphate carboxy-lyase (EC 4.1.1.81), encoded by 206493.
- HMA <-> H2O + (2E)-Tetradecenoyl-[acp] in the cytosol. (3R)-3-Hydroxypalmitoyl-[acyl-carrier-protein] hydro-lyase (EC 2.3.1.85, 2.3.1.86, 4.2.1.59), encoded by 207856.
- NADPH + H+ + (2E)-Tetradecenoyl-[acp] -> Myristoyl-ACP + NADP in the cytosol. Tetradecanoyl-[acyl-carrier protein]:malonyl-CoA (EC 1.3.1.9, 2.3.1.86), encoded by 206221.
- octadecenoate + H+ + ATP + CoA -> Octadecenoyl-CoA + PPi + AMP in the cytosol. fatty-acid--CoA ligase (octadecenoate), encoded by (208637) or (206897) or (208580).
- Inositol 1-phosphate + H2O -> Phosphate + H+ + L-Inositol in the cytosol. myo-Inositol 1-phosphate phosphahydrolase (EC 3.1.3.25), encoded by 207139.
- fa1 + H+ + ATP + CoA -> fa1coa + PPi + AMP in the cytosol. FACOAL140(ISO) (EC 6.2.1.3), encoded by (208637) or (206897) or (208580).
- PPi + Propionyladenylate -> H+ + ATP + Propionate in the cytosol. Propanoate:CoA ligase (AMP-forming) (EC 6.2.1.1, 6.2.1.17), encoded by (207735) or (208482) or (408300).
- (R)-S-Lactoylglutathione <-> GSH + 2-Oxopropanal in the cytosol. (R)-S-Lactoylglutathione methylglyoxal-lyase (isomerizing) (EC 4.4.1.5), encoded by 209212.
- Ala-His [extracellular space] + H2O [cytosol] + ATP [cytosol] -> Phosphate [cytosol] + H+ [cytosol] + Ala-His [cytosol] + ADP [cytosol]. Dipeptide transport via ABC system (ala-his) (EC 3.6.3.23, 3.A.1.5.-), encoded by (207874) or (207955 and 207956) or (209098 and 209099) or (208073) or (207558).
- Cl- [extracellular space] <-> Cl- [cytosol]. chlorideion transport out via diffusion, encoded by 209387.
- BIOT [extracellular space] + H2O [cytosol] + ATP [cytosol] -> Phosphate [cytosol] + H+ [cytosol] + BIOT [cytosol] + ADP [cytosol]. Biotin ABC transporter, encoded by 208398.
- Glycerophosphoethanolamine + H2O -> Aminoethanol + Glycerol-3-phosphate in the cytosol. sn-Glycero-3-phosphoethanolamine glycerophosphohydrolase (EC 3.1.4.2, 3.1.4.46), encoded by 209109.
- gly-glu-L [extracellular space] + H2O [cytosol] + ATP [cytosol] -> Phosphate [cytosol] + H+ [cytosol] + gly-glu-L [cytosol] + ADP [cytosol]. Dipeptide transport via ABC system (gly-glu), encoded by (207874) or (207955 and 207956) or (209098 and 209099) or (208073) or (207558).
- H2O [cytosol] + ATP [cytosol] + Spermidine [extracellular space] -> Phosphate [cytosol] + H+ [cytosol] + ADP [cytosol] + Spermidine [cytosol]. Spermidine-ABC transport (EC 3.6.3.31), encoded by 209024 and 209025 and 209026 and 209027.
- L-Aspartate [extracellular space] + H2O [cytosol] + ATP [cytosol] -> Phosphate [cytosol] + L-Aspartate [cytosol] + H+ [cytosol] + ADP [cytosol]. L-Aspartate-ABC transport (EC 3.6.3.21), encoded by 207828.
- PM + ATP <-> Pyridoxamine phosphate + ADP in the cytosol. ATP:pyridoxal 5'-phosphotransferase (EC 2.7.1.35), encoded by 206196.
- 4-(Phosphonooxy)-threonine + NAD <-> H+ + NADH + 2-Amino-3-oxo-4-phosphonooxybutyrate in the cytosol. NAD-dependent threonine 4-phosphate dehydrogenase (EC 1.1.1.262), encoded by 207725.
- H+ + 2-Amino-3-oxo-4-phosphonooxybutyrate -> CO2 + 3-Amino-2-oxopropyl phosphate in the cytosol. rxn05116, no gene assigned.
- H2O [cytosol] + ATP [cytosol] + Mn2+ [extracellular space] -> Phosphate [cytosol] + H+ [cytosol] + ADP [cytosol] + Mn2+ [cytosol]. Manganese-ABC transport (EC 3.6.3.35, 3.A.1.15.-, 7.2.2.c), encoded by 209032.
- 3 H2O + GTP -> H+ + PPi + Formate + 2,5-Diamino-6-(5'-phosphoribosylamino)-4-pyrimidineone in the cytosol. GTP 7,8-8,9-dihydrolase (pyrophosphate-forming) (EC 3.5.4.25), encoded by 206638.
- H+ + H2O + 2,5-Diamino-6-(5'-phosphoribosylamino)-4-pyrimidineone -> NH3 + 5-Amino-6--5-phosphoribosylaminouracil in the cytosol. 2,5-Diamino-6-hydroxy-4-(5-phosphoribosylamino)-pyrimidine (EC 3.5.4.26), encoded by 206640.
- 5-Amino-6--5-phosphoribitylaminouracil + NADP <-> NADPH + H+ + 5-Amino-6--5-phosphoribosylaminouracil in the cytosol. 5-amino-6-(5-phosphoribitylamino)uracil:NADP+ 1'-oxidoreductase (EC 1.1.1.193), encoded by 206640.
- 2 O2- -> O2 + H2O2 in the cytosol. Superoxide:superoxide oxidoreductase (EC 1.15.1.1), encoded by 207901.
- XTP + H2O -> XMP + PPi in the cytosol. XTP pyrophosphohydrolase (EC 3.6.1.-, 3.6.1.19, 3.6.1.66), encoded by 206625.
- H2O [cytosol] + Molybdate [extracellular space] + ATP [cytosol] -> Phosphate [cytosol] + H+ [cytosol] + Molybdate [cytosol] + ADP [cytosol]. molybdate transport via ABC system (EC 3.6.3.29, 3.A.1.8.-), encoded by 209110 and 209113 and 209114.
- H2O [cytosol] + ATP [cytosol] + Pb [cytosol] -> Phosphate [cytosol] + H+ [cytosol] + ADP [cytosol] + Pb [extracellular space]. Lead (Pb+2) ABC transporter, encoded by (207811) or (208306).
- beta-D-Glucose + ATP <-> ADP + beta-D-Glucose 6-phosphate in the cytosol. ATP:D-glucose 6-phosphotransferase (EC 2.7.1.1, 2.7.1.2), encoded by 206469.
- D-glucose-6-phosphate <-> beta-D-Glucose 6-phosphate in the cytosol. alpha-D-Glucose 6-phosphate ketol-isomerase (EC 5.1.3.15, 5.3.1.9), encoded by 208744.
- 2 H2O2 -> O2 + 2 H2O in the cytosol. hydrogen-peroxide:hydrogen-peroxide oxidoreductase (EC 1.11.1.21, 1.11.1.6), encoded by 209629.
- Propionyladenylate + CoA -> Propionyl-CoA + AMP in the cytosol. Propinol adenylate:CoA ligase (AMP-forming) (EC 6.2.1.1, 6.2.1.17), encoded by (207735) or (208482) or (408300).
- (R)-3-Hydroxyoctanoyl-[acyl-carrier protein] <-> H2O + (2E)-Octenoyl-[acp] in the cytosol. (3R)-3-Hydroxybutanoyl-[acyl-carrier-protein] hydro-lyase (EC 2.3.1.85, 2.3.1.86, 4.2.1.58), encoded by 207856.
- NADPH + H+ + (2E)-Octenoyl-[acp] -> Octanoyl-ACP + NADP in the cytosol. Octanoyl-[acyl-carrier protein]:malonyl-CoA (EC 1.3.1.9, 2.3.1.86), encoded by 206221.
- 3-oxoadipate-enol-lactone + H2O -> H+ + 3-Oxoadipate in the cytosol. 4-Carboxymethylbut-3-en-4-olide enol-lactonohydrolase (EC 3.1.1.24), encoded by 209588.
- ala-L-asp-L [extracellular space] + H2O [cytosol] + ATP [cytosol] -> Phosphate [cytosol] + H+ [cytosol] + ala-L-asp-L [cytosol] + ADP [cytosol]. Dipeptide transport via ABC system (ala-asp) (EC 3.6.3.23, 3.A.1.5.-), encoded by (207874) or (207955 and 207956) or (209098 and 209099) or (208073) or (207558).
- 5-Formyltetrahydrofolate + ATP -> Phosphate + ADP + 5-10-Methenyltetrahydrofolate in the cytosol. 5-Formyltetrahydrofolate cyclo-ligase (ADP-forming) (EC 6.3.3.2), encoded by 209300.
- Zn2+ [extracellular space] + H2O [cytosol] + ATP [cytosol] -> Phosphate [cytosol] + H+ [cytosol] + Zn2+ [cytosol] + ADP [cytosol]. Zinc-ABC transport (EC 3.A.1.15.-, 7.2.2.s), encoded by (209033 and 206784 and 206785) or (206783 and 206784 and 206785).
- H2O [cytosol] + ATP [cytosol] + Glycerol-3-phosphate [extracellular space] -> Phosphate [cytosol] + H+ [cytosol] + ADP [cytosol] + Glycerol-3-phosphate [cytosol]. sn-Glycerol ABC transport (EC 3.6.3.20, 7.6.2.j), encoded by 208682.
- H+ + Sulfate + ATP <-> APS + PPi in the cytosol. ATP:sulfate adenylyltransferase (EC 2.7.7.4), encoded by (207016) or (206736).
- APS + ATP <-> ADP + 3-phosphoadenylylsulfate in the cytosol. ATP:adenylylsulfate 3'-phosphotransferase (EC 2.7.1.25), encoded by 209640.
- 5-Carboxymethyl-2-hydroxymuconate <-> 5-Carboxy-2-oxohept-3-enedioate in the cytosol. 5-Carboxymethyl-2-hydroxymuconate (EC 5.3.3.10), encoded by 206303.
- fa6 + H+ + ATP + CoA -> fa6coa + PPi + AMP in the cytosol. FACOAL160(ISO) (EC 6.2.1.3), encoded by (208637) or (206897) or (208580).
- H+ [extracellular space] + K+ [cytosol] <-> H+ [cytosol] + K+ [extracellular space]. potassium transport out via proton antiport (EC 2.A.37.-.-), encoded by 209348.
- H+ [cytosol] + PPi [cytosol] -> H+ [extracellular space] + PPi [extracellular space]. phosphate ABC transporter permease protein, encoded by 207793.
- Sedoheptulose7-phosphate <-> D-Glycero-D-manno-heptose7-phosphate in the cytosol. sedoheptulose 7-phosphate isomerase (EC 5.3.1.28), encoded by 207355.
- ATP + D-Glycero-D-manno-heptose7-phosphate <-> D-Glycero-D-manno-heptose1-7-bisphosphate + ADP in the cytosol. D-glycero-D-manno-heptose 7-phosphate kinase (EC 2.7.1.167), encoded by (208888) or (209076).
- D-Glycero-D-manno-heptose1-7-bisphosphate + H2O -> Phosphate + D-Glycero-D-manno-heptose1-phosphate + H+ in the cytosol. D-glycero-D-manno-heptose 1,7-bisphosphate phosphatase (EC 3.1.3.82), encoded by 206488.
- D-Glycero-D-manno-heptose1-phosphate + ATP <-> ADP-D-glycero-D-manno-heptose + PPi in the cytosol. D-glycero-D-manno-hepose 1-phosphate adenyltransferase (EC 2.7.7.70), encoded by (208888) or (209076).
- ADP-D-glycero-D-manno-heptose <-> ADP-L-glycero-D-manno-heptose in the cytosol. ADP-D-glycero-D-manno-heptose 6-epimerase (EC 5.1.3.20), encoded by 209417.
- phospho-heptosyl-heptosyl-kdo2-lipidA + ADP-L-glycero-D-manno-heptose <-> heptosyl-phospho-heptosyl-heptosyl-kdo2-lipidA + ADP in the cytosol. heptosyltransferase III (LPS core synthesis), encoded by 206430.
- ADP-L-glycero-D-manno-heptose + heptosyl-kdo2-lipidA <-> heptosyl-heptosyl-kdo2-lipidA + ADP in the cytosol. heptosyltransferase II (LPS core synthesis) (EC 2.-.-.-), encoded by (207426) or (206695) or (206489).
- H2O + GTP -> GMP + PPi in the cytosol. Guanosine 5'-triphosphate pyrophosphohydrolase (EC 3.6.1.19, 3.6.1.8), encoded by 206625.
- H+ + fa4 + ATP + CoA -> PPi + AMP + fa4coa in the cytosol. FACOAL150(anteiso) (EC 6.2.1.3), encoded by (208637) or (206897) or (208580).
- Butyrate + H+ + ATP <-> Butanoylphosphate + ADP in the cytosol. ATP:butyrate 1-phosphotransferase (EC 2.7.2.7), encoded by 209574.
- H2O + Selenide + ATP <-> Phosphate + 2 H+ + Selenophosphate + AMP in the cytosol. ATP:selenide, water phosphotransferase (EC 2.7.9.3), encoded by (206774) or (207445).
- H2O [cytosol] + ATP [cytosol] + Cys-Gly [extracellular space] -> Phosphate [cytosol] + H+ [cytosol] + ADP [cytosol] + Cys-Gly [cytosol]. Dipeptide transport via ABC system (cgly) (EC 3.6.3.23, 3.A.1.5.-), encoded by (207874) or (207955 and 207956) or (209098 and 209099) or (208073) or (207558).
- L-Proline [extracellular space] + H2O [cytosol] + ATP [cytosol] -> Phosphate [cytosol] + H+ [cytosol] + L-Proline [cytosol] + ADP [cytosol]. L-Proline-ABC transport (EC 3.6.3.22), encoded by 207784 and 207786.
- ATP + 6-hydroxymethyl dihydropterin <-> 2-Amino-4-hydroxy-6-hydroxymethyl-7-8-dihydropteridinediphosphate + AMP in the cytosol. ATP:2-amino-4-hydroxy-6-hydroxymethyl-7,8-dihydropteridine (EC 2.7.6.3), encoded by 207115.
- ATP + NAD <-> ADP + NADP in the cytosol. ATP:NAD+ 2'-phosphotransferase (EC 2.7.1.23), encoded by 207354.
- hexadecenoate + H+ + ATP + CoA -> PPi + Hexadecenoyl-CoA + AMP in the cytosol. fatty-acid--CoA ligase (hexadecenoate), peroxisomal, encoded by (208637) or (206897) or (208580).
- H2O + Isochorismate -> 2,3-Dihydroxy-2,3-dihydrobenzoate + Pyruvate in the cytosol. Isochorismate pyruvate-hydrolase (EC 3.3.2.1), encoded by 208740.
- fa3 + H+ + ATP + CoA -> fa3coa + PPi + AMP in the cytosol. FACOAL150(ISO) (EC 6.2.1.3), encoded by (208637) or (206897) or (208580).
- crotonobetaine [extracellular space] + H2O [cytosol] + ATP [cytosol] -> Phosphate [cytosol] + crotonobetaine [cytosol] + H+ [cytosol] + ADP [cytosol]. Crotono-betaine ABC transport, encoded by 207785.
- Putrescine [extracellular space] + H2O [cytosol] + ATP [cytosol] -> Phosphate [cytosol] + H+ [cytosol] + Putrescine [cytosol] + ADP [cytosol]. Putrescine-ABC transport (EC 3.6.3.31), encoded by 209024 and 209025 and 209026 and 209027.
- Dihydrolipoamide + NAD <-> Lipoamide + H+ + NADH in the cytosol. Dihydrolipoamide:NAD+ oxidoreductase (EC 1.8.1.4), encoded by 206867.
- -> Protein biosynthesis in the cytosol. Protein biosynthesis, encoded by (206509 and 206524 and 206635 and 206648 and 206650 and 206687 and 206739 and 206740 and 206744 and 206745 and 206746 and 206747 and 206748 and 206749 and 206750 and 206751 and 206752 and 206753 and 206754 and 206755 and 206756 and 206757 and 206758 and 206759 and 206760 and 206761 and 206762 and 206763 and 206764 and 206767 and 206768 and 206769 and 206770 and 206772 and 209074 and 206904 and 207030 and 207257 and 207351 and 207364 and 207365 and 207366 and 207397 and 207528 and 207864 and 209170 and 208015 and 208016 and 208030 and 208031 and 208032 and 208033 and 208035 and 208049 and 208422 and 208431 and 208435 and 208436 and 208437 and 208512 and 208894 and 208895 and 209441 and 208934 and 206158 and 206234 and 206235 and 206262 and 206266 and 206302 and 206358 and 206359 and 206385 and 206388 and 206389 and 206390) or (206509 and 206524 and 206635 and 206648 and 206650 and 206687 and 206739 and 206740 and 206744 and 206745 and 206746 and 206747 and 206748 and 206749 and 206750 and 206751 and 206752 and 206753 and 206754 and 206755 and 206756 and 206757 and 206758 and 206759 and 206760 and 206761 and 206762 and 206763 and 206764 and 206767 and 206768 and 206769 and 206770 and 206772 and 209074 and 206904 and 207030 and 207257 and 207351 and 207364 and 207365 and 207366 and 207397 and 207528 and 207864 and 209170 and 208015 and 208016 and 208030 and 208031 and 208032 and 208033 and 208035 and 208049 and 208422 and 208431 and 208435 and 208436 and 208437 and 208892 and 208894 and 208895 and 209441 and 208934 and 206158 and 206234 and 206235 and 206262 and 206266 and 206302 and 206358 and 206359 and 206385 and 206388 and 206389 and 206390).
- NH3 + ATP + Undecaprenyl-diphospho-N-acetylmuramoyl-(N-acetylglucosamine)-L-alanyl-gamma-D-glutamyl-L-lysyl-D-alanyl-D-alanine -> Phosphate + H+ + ADP + Undecaprenyl-diphospho-N-acetylmuramoyl-(N-acetylglucosamine)-L-alanyl-D-isoglutaminyl-L-lysyl-D-alanyl-D-alanine in the cytosol. Undecaprenyl-diphospho-N-acetylmuramoyl-(N-acetylglucosamine)- (EC 6.3.5.-), encoded by 208921.
- H2O [cytosol] + Vitamin B12r [extracellular space] + ATP [cytosol] -> Phosphate [cytosol] + H+ [cytosol] + ADP [cytosol] + Vitamin B12r [cytosol]. Cobalamin uptake in via ABC transport (EC 3.6.3.33), encoded by 206066 and 206067 and 206069.
- S-Dihydroorotate + O2 -> Orotate + H2O2 in the cytosol. (S)-Dihydroorotate:oxygen oxidoreductase (EC 1.3.3.1, 1.3.98.1), encoded by 208841 and 208842.
- H2O [cytosol] + ATP [cytosol] + ala-L-Thr-L [extracellular space] -> Phosphate [cytosol] + H+ [cytosol] + ADP [cytosol] + ala-L-Thr-L [cytosol]. Dipeptide transport via ABC system (ala-thr) (EC 3.A.1.5.-), encoded by (207874) or (207955 and 207956) or (209098 and 209099) or (208073) or (207558).
- Myristic acid [extracellular space] + H+ [extracellular space] <-> Myristic acid [cytosol] + H+ [cytosol]. Tetradecanoate transport via proton symport, encoded by (208606) or (206996).
- Myristic acid + H+ + ATP + CoA -> PPi + AMP + Myristoyl-CoA in the cytosol. fatty-acid--CoA ligase (tetradecanoate) (EC 6.2.1.3), encoded by (208637) or (206897) or (208580).
- ATP + Shikimate <-> ADP + 3-phosphoshikimate in the cytosol. ATP:shikimate 3-phosphotransferase (EC 2.7.1.71), encoded by (206320) or (208018).
- H2O + O-Phospho-L-homoserine -> Phosphate + H+ + L-Threonine in the cytosol. O-Phospho-L-homoserine phospho-lyase (adding water) (EC 4.2.3.1, 4.2.99.2), encoded by 208732.
- UDP + ATP <-> ADP + UTP in the cytosol. ATP:nucleoside-diphosphate phosphatransferase (EC 2.7.4.6), encoded by 207820.
- H2O + UTP -> UMP + PPi in the cytosol. Uridine triphosphate pyrophosphohydrolase (EC 3.6.1.19, 3.6.1.8), encoded by 206625.
- Glucose-1-phosphate + UTP <-> PPi + UDP-glucose in the cytosol. UTP:alpha-D-glucose-1-phosphate uridylyltransferase (EC 2.7.7.9), encoded by (207809) or (206724).
- UDP-glucose <-> UDP-galactose in the cytosol. UDPglucose 4-epimerase (EC 5.1.3.2), encoded by (209253) or (206802) or (208509) or (208883).
- H2O + UDP-glucose + 2 NAD <-> 3 H+ + 2 NADH + UDPglucuronate in the cytosol. UDPglucose:NAD+ oxidoreductase (EC 1.1.1.22), encoded by (207376) or (208697).
- H2CO3 + H+ <-> H2O + CO2 in the cytosol. Carbonic acid hydro-lyase (EC 4.2.1.1), encoded by 207242.
- ATP + AMP <-> 2 ADP in the cytosol. ATP:AMP phosphotransferase (EC 2.7.4.3), encoded by 207402.
- ala-L-glu-L [extracellular space] + H2O [cytosol] + ATP [cytosol] -> ala-L-glu-L [cytosol] + Phosphate [cytosol] + H+ [cytosol] + ADP [cytosol]. Dipeptide transport via ABC system (ala-glu) (EC 3.A.1.5.-), encoded by (207874) or (207955 and 207956) or (209098 and 209099) or (208073) or (207558).
- Gly-Gln [extracellular space] + H2O [cytosol] + ATP [cytosol] -> Phosphate [cytosol] + Gly-Gln [cytosol] + H+ [cytosol] + ADP [cytosol]. Dipeptide transport via ABC system (gly-gln) (EC 3.6.3.23, 3.A.1.5.-), encoded by (207874) or (207955 and 207956) or (209098 and 209099) or (208073) or (207558).
- gly-pro-L [extracellular space] + H2O [cytosol] + ATP [cytosol] -> Phosphate [cytosol] + gly-pro-L [cytosol] + H+ [cytosol] + ADP [cytosol]. Dipeptide transport via ABC system (gly-pro-L) (EC 3.A.1.5.-), encoded by (207874) or (207955 and 207956) or (209098 and 209099) or (208073) or (207558).
- gly-pro-L + H2O -> H+ + L-Proline + Glycine in the cytosol. aminopeptidase, encoded by (209351) or (206766) or (209230).
- trans-4-Hydroxy-L-proline + FAD <-> FADH2 + 3-Hydroxy-L-1-pyrroline-5-carboxylate in the cytosol. trans-4-Hydroxy-L-proline:NAD+ oxidoreductase (EC 1.5.-.-), encoded by 208845.
- Farnesylfarnesylgeraniol + 4-Hydroxybenzoate -> PPi + 3-Octaprenyl-4-hydroxybenzoate in the cytosol. Hydroxybenzoate octaprenyltransferase (EC 2.5.1.-, 2.5.1.39), encoded by 206405.
- H+ + 3-Octaprenyl-4-hydroxybenzoate -> CO2 + 2-Octaprenylphenol in the cytosol. Octaprenyl-hydroxybenzoate decarboxylase (EC 4.1.1.-), encoded by (207807) or (208834).
- 2-Phosphoglycolate + H2O -> Phosphate + Glycolate + H+ in the cytosol. 2-Phosphoglycolate phosphohydrolase (EC 3.1.3.18), encoded by 209060.
- Glycolate + O2 -> Glyoxalate + H2O2 in the cytosol. (S)-2-Hydroxy-acid:oxygen 2-oxidoreductase (EC 1.1.3.15), encoded by 208541 and 208542 and 206254.
- H2O [cytosol] + ATP [cytosol] + L-Glutamate [extracellular space] -> Phosphate [cytosol] + H+ [cytosol] + ADP [cytosol] + L-Glutamate [cytosol]. L-Glutamate-ABC transport (EC 3.6.3.21), encoded by 207828.
- H2O + Glycerophosphocholine -> Choline + Glycerol-3-phosphate in the cytosol. sn-Glycero-3-phosphocholine glycerophosphohydrolase (EC 3.1.4.2, 3.1.4.46), encoded by 209109.
- ATP + GDP <-> ADP + GTP in the cytosol. ATP:nucleoside-diphosphate phosphatransferase (EC 2.7.4.6), encoded by 207820.
- Amylotriose + Maltose <-> Maltotetraose + D-Glucose in the cytosol. Amylomaltase (maltotriose) (EC 2.4.1.25, 2.4.1.8, 3.2.1.20), encoded by 208667.
- Maltose + Maltotetraose <-> Maltopentaose + D-Glucose in the cytosol. Amylomaltase (maltotetraose) (EC 2.4.1.25, 2.4.1.8, 3.2.1.20), encoded by 208667.
- Maltose + Maltopentaose <-> Maltohexaose + D-Glucose in the cytosol. Amylomaltase (maltopentaose) (EC 2.4.1.25, 2.4.1.8, 3.2.1.20), encoded by 208667.
- ATP + D-Glucose <-> ADP + D-glucose-6-phosphate in the cytosol. ATP:D-glucose 6-phosphotransferase (EC 2.7.1.1, 2.7.1.2), encoded by 206469.
- Glucose-1-phosphate <-> D-glucose-6-phosphate in the cytosol. alpha-D-Glucose 1-phosphate 1,6-phosphomutase (EC 5.4.2.2, 5.4.2.5), encoded by 206872.
- Maltose + Maltohexaose <-> Maltoheptaose + D-Glucose in the cytosol. Amylomaltase (maltohexaose) (EC 2.4.1.25), encoded by 208667.
- -> DNA replication in the cytosol. DNA replication, encoded by 208926 and 206725 and 206795 and 207059 and 207254 and 208928 and 207706 and 207737 and 208929 and 208719 and 208724 and 208917 and 208931.
- CoM-S-S-CoB + Dihydromethanophenazine -> CoM + Methanophenazine + HTP in the cytosol. Coenzyme B:coenzyme M:methanophenazine oxidoreductase (EC 1.8.98.1), encoded by 207893 and 207894 and 207895.
- D-3-Hydroxydodecanoyl-[acp] <-> (2E)-Dodecenoyl-[acp] + H2O in the cytosol. (3R)-3-Hydroxybutanoyl-[acyl-carrier-protein] hydro-lyase (EC 2.3.1.85, 2.3.1.86, 4.2.1.58), encoded by 207856.
- (2E)-Dodecenoyl-[acp] + NADPH + H+ -> Dodecanoyl-ACP + NADP in the cytosol. Dodecanoyl-[acyl-carrier protein]:malonyl-CoA (EC 1.3.1.9, 2.3.1.86), encoded by 206221.
- H2O [cytosol] + gly-asn-L [extracellular space] + ATP [cytosol] -> Phosphate [cytosol] + H+ [cytosol] + gly-asn-L [cytosol] + ADP [cytosol]. Dipeptide transport via ABC system (gly-asn) (EC 3.A.1.5.-), encoded by (207874) or (207955 and 207956) or (209098 and 209099) or (208073) or (207558).
- H2O + PPi -> 2 Phosphate + 2 H+ in the cytosol. Pyrophosphate phosphohydrolase (EC 3.6.1.1), encoded by 207088.
- H2O + 6-phospho-D-glucono-1-5-lactone -> 6-Phospho-D-gluconate + H+ in the cytosol. 6-Phospho-D-glucono-1,5-lactone lactonohydrolase (EC 3.1.1.31), encoded by 207800.
- LL-2,6-Diaminopimelate <-> meso-2,6-Diaminopimelate in the cytosol. LL-2,6-Diaminoheptanedioate 2-epimerase (EC 5.1.1.7), encoded by (207333) or (208252).
- H+ + meso-2,6-Diaminopimelate -> L-Lysine + CO2 in the cytosol. meso-2,6-Diaminoheptanedioate carboxy-lyase (EC 4.1.1.20), encoded by (209659) or (207105) or (208063).
- L-Lysine [cytosol] + H+ [extracellular space] <-> L-Lysine [extracellular space] + H+ [cytosol]. LYSt3r, encoded by 209537.
- L-Lysine [extracellular space] + H2O [cytosol] + ATP [cytosol] -> Phosphate [cytosol] + L-Lysine [cytosol] + H+ [cytosol] + ADP [cytosol]. L-Lysine-ABC transport (EC 3.6.3.21), no gene assigned.
- (R)-S-Lactoylglutathione + H2O -> GSH + D-Lactate + H+ in the cytosol. S-(2-Hydroxyacyl)glutathione hydrolase (EC 3.1.2.6), encoded by 208271.
- Phosphate [cytosol] + H+ [cytosol] -> Phosphate [extracellular space] + H+ [extracellular space]. PIt6 (EC 2.A.20.-.-), encoded by 207793.
- H+ + ATP + CoA + fa12 -> PPi + fa12coa + AMP in the cytosol. FACOAL170(anteiso) (EC 6.2.1.3), encoded by (208637) or (206897) or (208580).
- H2O [cytosol] + Cd2+ [cytosol] + ATP [cytosol] -> Phosphate [cytosol] + H+ [cytosol] + Cd2+ [extracellular space] + ADP [cytosol]. cadmium transport out via ABC system (EC 3.6.3.3, 3.6.3.46, 3.A.3.-.-), encoded by (207811) or (208306).
- methylthioribose-1-phosphate <-> methylthioribulose-1-phosphate in the cytosol. 5-Methylthio-5-deoxy-D-ribose-1-phosphate ketol-isomerase (EC 5.3.1.23), encoded by 209012.
- H2O + GTP -> 7,8-Dihydroneopterin 3'-triphosphate + H+ + Formate in the cytosol. GTP 7,8-8,9-dihydrolase (EC 3.5.4.16), encoded by 208401.
- 2,4-Dihydroxyhept-2-enedioate -> Pyruvate + 4-Oxobutanoate in the cytosol. rxn01203 (EC 4.1.2.-), encoded by 209277.
- -> RNA transcription in the cytosol. RNA transcription, encoded by (206510 and 206526 and 206771 and 206884 and 207253 and 207722 and 208413 and 208438 and 208439 and 209448) or (206510 and 206771 and 206884 and 207253 and 207722 and 208413 and 208438 and 208439 and 209448 and 206233) or (206510 and 206526 and 206771 and 206884 and 207253 and 207302 and 207722 and 208438 and 208439 and 209448) or (206510 and 206771 and 206884 and 207253 and 207302 and 207722 and 208438 and 208439 and 209448 and 206233).
- Biotinyl-5-AMP + PPi -> H+ + BIOT + ATP in the cytosol. Biotin:CoA ligase (AMP-forming) (EC 6.2.1.11, 6.3.4.10, 6.3.4.11), encoded by 208054.
- Ala-Gln [extracellular space] + H2O [cytosol] + ATP [cytosol] -> Phosphate [cytosol] + Ala-Gln [cytosol] + H+ [cytosol] + ADP [cytosol]. Dipeptide transport via ABC system (ala-gln) (EC 3.6.3.23, 3.A.1.5.-), encoded by (207874) or (207955 and 207956) or (209098 and 209099) or (208073) or (207558).
- H2O [cytosol] + ATP [cytosol] + L-Isoleucine [extracellular space] -> Phosphate [cytosol] + H+ [cytosol] + ADP [cytosol] + L-Isoleucine [cytosol]. L-Isoleucine-ABC transport (EC 3.6.3.22), encoded by (206137 and 206138 and 206139 and 206140 and 206141) or (209486 and 209487 and 209488 and 209489 and 209490) or (208246 and 208247 and 208248 and 208250) or (206164) or (206236).
- Nitrite [extracellular space] + H+ [extracellular space] <-> Nitrite [cytosol] + H+ [cytosol]. nitrite transport in via proton symport, encoded by 206879.
- 2,3-Dihydroxy-3-methylvalerate -> H2O + 3MOP in the cytosol. (R)-2,3-Dihydroxy-3-methylpentanoate hydro-lyase (EC 4.2.1.9), encoded by 208900.
- H2O + ATP -> Phosphate + H+ + ADP in the cytosol. ATP phosphohydrolase (protein-secreting) (EC 3.6.1.15, 3.6.1.3, 3.6.1.5), encoded by 208673.
- 5-Hydroxyisourate + H2O -> CO2 + (R)-Allantoin in the cytosol. rxn04132, no gene assigned.
- 5-Hydroxyisourate + H2O -> Allantoin + CO2 in the cytosol. rxn04133, no gene assigned.
- H2O [cytosol] -> H2O [extracellular space]. H2Ot5, no gene assigned.
- CO2 [extracellular space] <-> CO2 [cytosol]. CO2 transport via diffusion, no gene assigned.
- O2 [extracellular space] <-> O2 [cytosol]. O2 transport via diffusion, no gene assigned.
- L-2-Amino-6-oxopimelate -> H+ + H2O + tetrahydrodipicolinate in the cytosol. rxn03012 (EC 3.5.99.-), no gene assigned.
- Carbamate + 2 H+ <-> NH3 + CO2 in the cytosol. carbamate hydro-lyase (EC 3.5.1.110, 4.2.1.104), no gene assigned.
- H+ + L-2-Amino-acetoacetate -> Aminoacetone + CO2 in the cytosol. L-2-amino-3-oxobutanoate decarboxylation (spontaneous), no gene assigned.
- 5-Hydroxy-2-oxo-4-ureido-2,5-dihydro-1H-imidazole-5-carboxylate + H+ -> CO2 + (R)-Allantoin in the cytosol. rxn04457, no gene assigned.
- 5-Hydroxy-2-oxo-4-ureido-2,5-dihydro-1H-imidazole-5-carboxylate + H+ -> Allantoin + CO2 in the cytosol. rxn04456 (EC 4.1.1.-), no gene assigned.
- 2-Aminoadipate 6-semialdehyde -> H+ + H2O + delta1-Piperideine-6-L-carboxylate in the cytosol. 2-Aminoadipate 6-semialdehyde (EC 1.4.1.18), no gene assigned.
- 2-Oxo-6-aminocaproate -> H+ + H2O + delta1-Piperideine-2-carboxylate in the cytosol. 6-Amino-2-oxohexanoate cyclation, no gene assigned.
- H2O [cytosol] + ATP [cytosol] + fe3 [extracellular space] -> Phosphate [cytosol] + H+ [cytosol] + ADP [cytosol] + fe3 [cytosol]. Fe3+-ABC transport (EC 3.6.3.30, 7.2.2.e), no gene assigned.
- Folate [extracellular space] + H+ [extracellular space] <-> Folate [cytosol] + H+ [cytosol]. FOLt, no gene assigned.
- H2O [cytosol] + ATP [cytosol] + Co2+ [extracellular space] -> Phosphate [cytosol] + H+ [cytosol] + ADP [cytosol] + Co2+ [cytosol]. Cobalt-ABC transport, no gene assigned.
- H2O + 5-Amino-6--5-phosphoribitylaminouracil -> Phosphate + H+ + 4--1-D-Ribitylamino-5-aminouracil in the cytosol. pyrimidine phosphatase (EC 3.1.3.-, 3.1.3.104), no gene assigned.
- H2O [cytosol] + ATP [cytosol] + Ca2+ [extracellular space] -> Phosphate [cytosol] + H+ [cytosol] + ADP [cytosol] + Ca2+ [cytosol]. calcium transport via ABC system (EC 3.6.3.-), no gene assigned.
- H2O + Formamide -> NH3 + Formate in the cytosol. Formamide amidohydrolase (EC 3.5.1.49), encoded by 206602.
- Cytochrome c2+ + 2 H+ <-> Cytochrome c3+ + H2 in the extracellular space. periplasmic hydrogenase, encoded by (207234 and 207235) or (207390 and 207391) or (208022 and 208023).
- H2O + Cystathionine -> NH3 + Pyruvate + Homocysteine in the cytosol. Cystathionine L-homocysteine-lyase (deaminating) (EC 4.4.1.8), encoded by 209104.
- dCMP + H2O -> Phosphate + H+ + Deoxycytidine in the cytosol. 2'-Deoxycytidine 5'-monophosphate phosphohydrolase (EC 3.1.3.-, 3.1.3.5), encoded by 207619.
- H2O + dAMP -> Phosphate + H+ + Deoxyadenosine in the cytosol. 2'-Deoxyadenosine 5'-monophosphate phosphohydrolase (EC 3.1.3.5), encoded by 207619.
- H2O + AMP -> Phosphate + H+ + Adenosine in the cytosol. Adenosine 5'-monophosphate phosphohydrolase (EC 3.1.3.5), encoded by 207619.
- H2O + CMP -> Phosphate + H+ + Cytidine in the cytosol. Cytidine-5'-monophosphate phosphohydrolase (EC 3.1.3.5, 3.1.3.91), encoded by 207619.
- Cytidine + ITP <-> CMP + IDP in the cytosol. ITP:cytidine 5'-phosphotransferase (EC 2.7.1.48), encoded by 206462.
- ATP + IDP <-> ITP + ADP in the cytosol. ATP:nucleoside-diphosphate phosphatransferase (EC 2.7.4.6), encoded by 207820.
- H2O + ITP -> PPi + IMP in the cytosol. Inosine 5'-triphosphate pyrophosphohydrolase (EC 3.6.1.-, 3.6.1.19, 3.6.1.8), encoded by 206625.
- dCMP + H+ + H2O -> dUMP + NH3 in the cytosol. dCMP aminohydrolase (EC 3.5.4.12), encoded by 208994 and 206641.
- Mg [cytosol] <-> Mg [extracellular space]. magnesium transport in/out via permease (no H+) (EC 1.A.35.-.-), encoded by (209717) or (207271).
- H2O [cytosol] + ATP [cytosol] + Mg [extracellular space] -> Phosphate [cytosol] + H+ [cytosol] + ADP [cytosol] + Mg [cytosol]. magnesium transport via ABC system (EC 3.6.3.2, 7.2.2.m), no gene assigned.
- Phosphate + H+ + Glycogen <-> glycogen(n-1) + Glucose-1-phosphate in the cytosol. cpd00155 phosphorylase, encoded by 207837.
- ADPglucose + glycogen(n-1) <-> Glycogen + ADP in the cytosol. glycogen synthase (ADPGlc) (EC 2.4.1.21), encoded by 207728.
- NH3 + 2 H2O + 6 Cytochrome c3+ -> Nitrite + 6 Cytochrome c2+ + 8 H+ in the cytosol. ammonia:ferricytochrome-c oxidoreductase (EC 1.7.2.2), encoded by 209571. Closed in the default model.
- 2 Cytochrome c2+ [cytosol] + 6 H+ [cytosol] + 0.5 O2 [cytosol] <-> 4 H+ [extracellular space] + H2O [cytosol] + 2 Cytochrome c3+ [cytosol]. cytochrome-c oxidase (H+/e- = 2) (EC 1.9.3.1), encoded by 207277 and 207279 and 207280.
- 4 Cytochrome c2+ + 4 H+ + O2 -> 2 H2O + 4 Cytochrome c3+ in the cytosol. Ferrocytochrome-c:oxygen oxidoreductase (EC 1.7.2.1, 1.9.3.1), encoded by 207277 and 207278 and 207279 and 207280. Closed in the default model.
- Cu2+ [extracellular space] + H2O [cytosol] + ATP [cytosol] -> Phosphate [cytosol] + Cu2+ [cytosol] + H+ [cytosol] + ADP [cytosol]. Copper transport via ABC system, encoded by (207811) or (208306).
- Cu2+ [cytosol] + H2O [cytosol] + ATP [cytosol] -> Phosphate [cytosol] + Cu2+ [extracellular space] + H+ [cytosol] + ADP [cytosol]. Copper export via ATPase (EC 3.6.3.-, 3.6.3.4, 3.A.3.-.-), encoded by (207811) or (208306).
- H2O [cytosol] + D-Ribose [extracellular space] + ATP [cytosol] -> Phosphate [cytosol] + H+ [cytosol] + D-Ribose [cytosol] + ADP [cytosol]. D-Ribose ABC transport (EC 3.6.3.17), encoded by 206502.
- H2O [cytosol] + D-Ribose [cytosol] + ATP [cytosol] -> Phosphate [cytosol] + H+ [cytosol] + D-Ribose [extracellular space] + ADP [cytosol]. D-ribose transport out via ABC system (EC 3.A.1.2.-), encoded by 206502.
Boundary reactions, extracellular space, both ways: BIOT; Thiamine phosphate; Na+; Ca2+; Vitamin B12r; H2O; PAN; Thyminose; D-Ribose; Vitamin B12; Phosphate; NH3; Fe2+; Mn2+; Mg; D-Mannose; Zn2+; Co2+; ARSENOBETAINE; Cu2+; Cd2+; Molybdate; Cbl; Hg2+; CO2; Butyro-betaine; K+; crotonobetaine; Spermidine; BET; Cl-; fe3; Folate; Pb.
Boundary reactions, extracellular space, leaves the system: Urea; met-L-ala-L; L-Isoleucine; HYXN; ala-L-glu-L; gly-asp-L; Gly-Cys; Fumarate; Myristic acid; gly-pro-L; Succinate; D-Fructose; L-Glutamate; Gly-Phe; Uracil; L-Aspartate; L-Valine; Gly-Tyr; Nitrite; Glycerol; L-Tryptophan; L-Lysine; Gly-Met; Guanosine; PPi; ala-L-Thr-L; ocdca; Gly-Leu; Gly-Gln; L-Leucine; L-Proline; Ala-Leu; Palmitate; L-alanylglycine; Ala-His; Glycerol-3-phosphate; ala-L-asp-L; gly-glu-L; gly-asn-L; Nitrate; Putrescine; L-Glutamine; Cys-Gly; Ala-Gln; H2; Acetate.
Boundary reactions, extracellular space, enters the system: L-Lactate; Sulfate.
Boundary reactions, extracellular space, closed by default: H+; O2.
Boundary reactions, cytosol, both ways: Biomass.